One subsystem of AGORA2 Escherichia coli O111 H8 str CVM9570, a genome-scale metabolic model of Escherichia coli O111 H8 str CVM9570, version 2.01: 25 reactions and 33 genes.

reaction | equation | compartment | EC | gene rule | PMID
aconitase (half-reaction A, Citrate hydro-lyase) | Citrate <-> cis-Aconitate + Water | cytosol | 4.2.1.3 | BD98_RS26240 or (BD98_RS22710 and BD98_RS22710) | -
aconitase (half-reaction B, Isocitrate hydro-lyase) | cis-Aconitate + Water <-> Isocitrate | cytosol | 4.2.1.3 | BD98_RS26240 or (BD98_RS22710 and BD98_RS22710) | -
isocitrate dehydrogenase NAD irreversible | Isocitrate + Nicotinamide adenine dinucleotide -> 2-Oxoglutarate + Carbon dioxide + Nicotinamide adenine dinucleotide - reduced | cytosol | - | - | -
2-oxoglutarate dehydrogenase | 2-Oxoglutarate + proton + Thiamine diphosphate -> 3-Carboxy-1-hydroxypropyl-ThPP + Carbon dioxide | cytosol | 1.2.4.2 | 1165945.3.2976_12.peg or 1165945.3.2977_11.peg or 1165945.3.4793_13.peg | -
3-Carboxy-1-hydroxypropyl-ThPP:lipoamide | 3-Carboxy-1-hydroxypropyl-ThPP + lipoamide <-> S-Succinyldihydrolipoamide + Thiamine diphosphate | cytosol | 1.2.4.2 | 1165945.3.2976_12.peg or 1165945.3.2977_11.peg or 1165945.3.4793_13.peg | -
Isocitrate Dehydrogenase (NADP) | Isocitrate + Nicotinamide adenine dinucleotide phosphate -> 2-Oxoglutarate + Carbon dioxide + Nicotinamide adenine dinucleotide phosphate - reduced | cytosol | 1.1.1.42 | 1165945.3.5076_7.peg | -
Isocitrate lyase | Isocitrate -> glyoxylate + Succinate | cytosol | 4.1.3.1 | 1165945.3.1970_41.peg | -
succinate dehydrogenase | Flavin adenine dinucleotide oxidized + Succinate -> Flavin adenine dinucleotide reduced + Fumarate | cytosol | - | - | -
fumarate reductase | Fumarate + Menaquinol 8 -> Menaquinone 8 + Succinate | cytosol | 1.3.99.1 | 1165945.3.1597_22.peg or 1165945.3.1599_24.peg or 1165945.3.1600_26.peg | -
Malate dehydrogenase (menaquinone 8 as acceptor) | L-malate + Menaquinone 8 -> Menaquinol 8 + Oxaloacetate | cytosol | 1.1.5.4 | 1165945.3.687_40.peg | -
Malate Dehydrogenase | L-malate + Nicotinamide adenine dinucleotide <-> proton + Nicotinamide adenine dinucleotide - reduced + Oxaloacetate | cytosol | 1.1.1.299, 1.1.1.37 | 1165945.3.3928_38.peg or 1165945.3.976_38.peg | -
Oxaloacetate synthase, reversible | Citrate + Coenzyme A + proton <-> Acetyl-CoA + Water + Oxaloacetate | cytosol | 2.3.3.1, 2.3.3.3, 4.1.3.7 | 1165945.3.2984.peg | -
phosphoenolpyruvate carboxykinase | ATP + Oxaloacetate -> ADP + Carbon dioxide + Phosphoenolpyruvate | cytosol | 4.1.1.49 | - | -
succinate dehydrogenase (irreversible) (menaquinone8) | Menaquinone 8 + Succinate -> Fumarate + Menaquinol 8 | cytosol | - | 1165945.3.2981_33.peg or 1165945.3.2982_29.peg | -
fumarate reductase | 2-Demethylmenaquinol 8 + Fumarate -> 2-Demethylmenaquinone 8 + Succinate | cytosol | 1.3.99.1 | 1165945.3.1597_22.peg or 1165945.3.1599_24.peg or 1165945.3.1600_26.peg | -
succinate dehydrogenase (irreversible) | Ubiquinone-8 + Succinate -> Fumarate + Ubiquinol-8 | cytosol | 1.3.5.2 | 1165945.3.2981_33.peg or 1165945.3.2982_29.peg | -
fumarate reductase | Fumarate + Ubiquinol-8 -> Ubiquinone-8 + Succinate | cytosol | 1.3.99.1 | - | -
succinyl-CoA synthetase (ADP-forming) | ATP + Coenzyme A + Succinate <-> ADP + hydrogenphosphate + Succinyl-CoA | cytosol | 6.2.1.5 | 1165945.3.2974_20.peg or 1165945.3.2975_21.peg | -
succinyl-CoA:enzyme N6-(dihydrolipoyl)lysine S-succinyltransferase, irreversible | dihydrolipoamide + Succinyl-CoA -> S-Succinyldihydrolipoamide + Coenzyme A | cytosol | - | 1165945.3.2976_12.peg or 1165945.3.2977_11.peg or 1165945.3.4793_13.peg | -
Fumarase | Fumarate + Water <-> L-malate | cytosol | 4.2.1.2 | 1165945.3.1614_36.peg or 1165945.3.3707_34.peg or 1165945.3.4982_36.peg or 1165945.3.4983_34.peg | -
(S)-Malate:FAD oxidoreductase, irreversible | Flavin adenine dinucleotide oxidized + L-malate -> Flavin adenine dinucleotide reduced + Oxaloacetate | cytosol | - | BD98_RS03530 | -
Malate dehydrogenase (ubiquinone 8 as acceptor) | L-malate + Ubiquinone-8 -> Oxaloacetate + Ubiquinol-8 | cytosol | 1.1.5.4 | 1165945.3.687_40.peg | -
malic enzyme (NAD) | L-malate + Nicotinamide adenine dinucleotide -> Carbon dioxide + Nicotinamide adenine dinucleotide - reduced + Pyruvate | cytosol | 1.1.1.38 | BD98_RS19775 | -
Citrate Lyase | Citrate -> Acetate + Oxaloacetate | cytosol | 4.1.3.6 | BD98_RS15250 or BD98_RS15245 or BD98_RS15255 | -
succinate dehyrdogenase | Flavin adenine dinucleotide reduced + Ubiquinone-8 <-> Flavin adenine dinucleotide oxidized + Ubiquinol-8 | cytosol | 1.3.99.1 | ((BD98_RS15905 or BD98_RS08520) and (BD98_RS15900 or BD98_RS08525)) or BD98_RS15915 or BD98_RS15910 | -

Genes: 1165945.3.2976_12.peg, 1165945.3.2977_11.peg, 1165945.3.4793_13.peg, BD98_RS26240, BD98_RS22710, BD98_RS15250, BD98_RS15245, BD98_RS15255, 1165945.3.1597_22.peg, 1165945.3.1599_24.peg, 1165945.3.1600_26.peg, 1165945.3.1614_36.peg, 1165945.3.3707_34.peg, 1165945.3.4982_36.peg, 1165945.3.4983_34.peg, 1165945.3.5076_7.peg, 1165945.3.1970_41.peg, BD98_RS03530, 1165945.3.3928_38.peg, 1165945.3.976_38.peg, 1165945.3.687_40.peg, BD98_RS19775, 1165945.3.2984.peg, BD98_RS15905, BD98_RS08520, BD98_RS15900, BD98_RS08525, BD98_RS15915, BD98_RS15910, 1165945.3.2981_33.peg, 1165945.3.2982_29.peg, 1165945.3.2974_20.peg, 1165945.3.2975_21.peg

Subsystem: Citric acid cycle